One subsystem of 28116.7 (emmamglass/PATHGENN), a genome-scale metabolic model of Bacteroides ovatus: 5 reactions and 4 genes.
The model file names no subsystems; reactions are grouped by the subsystem or pathway that their identifiers have in BiGG, VMH, KEGG or MetaCyc, so a group may be only a fragment of its pathway.
Identifiers like bfr:BF1290 are KEGG genes, often of other species, which seem to stand in for this genome's matching genes.

- 1-Alcohol + NAD <-> RCHO + NADH + H+ in the cytosol. primary_alcohol:NAD+ oxidoreductase (EC 1.1.1.1, 1.1.1.71), encoded by bfr:BF1290.
- FAD + Butyryl-CoA <-> Crotonyl-CoA + FADH2 in the cytosol. Butanoyl-CoA:oxygen 2-oxidoreductase (EC 1.3.3.6, 1.3.8.1, 1.3.99.-), encoded by ctc:CTC_01387 or laj:A0128_11770 or dml:Dmul_11600.
- (2E)-Dodecenoyl-CoA + FADH2 -> Lauroyl-CoA + FAD in the cytosol. Lauroyl-CoA:(acceptor) 2,3-oxidoreductase (EC 1.3.3.6, 1.3.99.-, 1.3.99.13), encoded by laj:A0128_11770 or dml:Dmul_11600.
- (2E)-Octenoyl-CoA + FADH2 -> Octanoyl-CoA + FAD in the cytosol. Octanoyl-CoA:oxygen 2-oxidoreductase (EC 1.3.3.6, 1.3.99.-, 1.3.99.13), encoded by laj:A0128_11770 or dml:Dmul_11600.
- (2E)-Decenoyl-CoA + FADH2 -> Decanoyl-CoA + FAD in the cytosol. Decanoyl-CoA:(acceptor) 2,3-oxidoreductase (EC 1.3.3.6, 1.3.99.-, 1.3.99.13), encoded by laj:A0128_11770 or dml:Dmul_11600.

Genes: bfr:BF1290, ctc:CTC_01387, laj:A0128_11770, dml:Dmul_11600

Subsystem: Fatty Acid Degradation